Pathway: Benzoate degradation - Staphylococcus aureus 04-02981 (MRSA)
KEGG pathway suy00362
Organism: Staphylococcus aureus 04-02981 (MRSA) (Prokaryotes > Bacteria > Bacilli > Staphylococcus)
The steps and any description are KEGG's general ones. This genome's genes are matched to them by orthology.
Class: Metabolism > Xenobiotics biodegradation and metabolism

Reactions
  Catechol => 2-Hydroxymuconate semialdehyde. Catechol + Oxygen <=> 2-Hydroxymuconate semialdehyde (R00816, EC 1.13.11.2). Catalysed by catechol 2,3-dioxygenase: SA2981_1152, SA2981_2458.
  2-Hydroxymuconate <=> gamma-Oxalocrotonate (R03966, EC 5.3.2.6). Catalysed by 4-oxalocrotonate tautomerase: SA2981_1317.
  3-Oxoadipyl-CoA => Succinyl-CoA + Acetyl-CoA. Succinyl-CoA + Acetyl-CoA <=> CoA + 3-Oxoadipyl-CoA (R00829, EC 2.3.1.16). Catalysed by acetyl-CoA acyltransferase: SA2981_0231.
  3-Hydroxypimeloyl-CoA => 3-Oxopimeloyl-CoA. 3-Hydroxypimeloyl-CoA + NAD+ <=> 3-Oxopimeloyl-CoA + NADH + H+ (R05305, EC 1.1.1.35). Catalysed by 3-hydroxyacyl-CoA dehydrogenase: SA2981_0232.
  3-Oxopimeloyl-CoA => Glutaryl-CoA. 3-Oxopimeloyl-CoA + CoA <=> Glutaryl-CoA + Acetyl-CoA (R05586, EC 2.3.1.16). Catalysed by acetyl-CoA acyltransferase: SA2981_0231.
  Glutaryl-CoA => Crotonoyl-CoA. Glutaryl-CoA + Electron-transferring flavoprotein <=> Crotonoyl-CoA + Reduced electron-transferring flavoprotein + CO2 (R02488, EC 1.3.8.6). Catalysed by glutaryl-CoA dehydrogenase: SA2981_0233.
  Acetoacetyl-CoA => Acetyl-CoA. 2 Acetyl-CoA <=> CoA + Acetoacetyl-CoA (R00238, EC 2.3.1.16, 2.3.1.9). Catalysed by acetyl-CoA C-acetyltransferase: 3-ketoacyl-CoA thiolase (SA2981_0352), vraB (SA2981_0553); acetyl-CoA acyltransferase: SA2981_0231.
  3-Sulfocatechol => 2-Hydroxymuconate. 3-Sulfocatechol + Oxygen + H2O <=> 2-Hydroxymuconate + Sulfite (R07795, EC 1.13.11.2). Catalysed by catechol 2,3-dioxygenase: SA2981_1152, SA2981_2458.

Compounds on the reference map, across all species
Pyruvate; Acetyl-CoA; Oxaloacetate; Acetaldehyde; Catechol; Succinyl-CoA; Phenol; 4-Hydroxybenzoate; Benzoate; 2,3-Dihydroxybenzoate; 3,4-Dihydroxybenzoate; Acetoacetyl-CoA; Benzoyl-CoA; Glutaryl-CoA; Hydroquinone; 3-Hydroxybenzoate; 2-Hydroxy-2,4-pentadienoate; 2,5-Dihydroxybenzoate; 2-Hydroxymuconate semialdehyde; 3-Oxoadipate; Crotonoyl-CoA; Pimeloyl-CoA; (S)-3-Hydroxybutanoyl-CoA; 3-Carboxy-cis,cis-muconate; 2-Carboxy-2,5-dihydro-5-oxofuran-2-acetate; Benzene; Resorcinol; 2-Maleylacetate; 3-Oxoadipyl-CoA; Glutaconyl-1-CoA; cis,cis-Muconate; 2-Hydroxymuconate; 4-Methoxybenzoate; Benzene-1,2,4-triol; 4-Hydroxybenzoyl-CoA; gamma-Oxalocrotonate; 2-Oxo-2,3-dihydrofuran-5-acetate; 4-Hydroxy-2-oxopentanoate; 2-Pyrone-4,6-dicarboxylate; 3-Hydroxy-cis,cis-muconate; cis-1,2-Dihydrobenzene-1,2-diol; 4-Carboxy-4-hydroxy-2-oxoadipate; (1E,3E)-4-Hydroxybuta-1,3-diene-1,2,4-tricarboxylate; (1E)-4-Oxobut-1-ene-1,2,4-tricarboxylate; 3-Carboxy-2-hydroxymuconate semialdehyde; 4-Carboxy-2-hydroxymuconate semialdehyde; 3-Carboxy-2,5-dihydro-5-oxofuran-2-acetate; 2-Hydroxy-2-hydropyrone-4,6-dicarboxylate; Parapyruvate; 4-Methylene-2-oxoglutarate; (1R,6S)-1,6-Dihydroxycyclohexa-2,4-diene-1-carboxylate; Cyclohexa-1,5-diene-1-carbonyl-CoA; 2-Aminobenzenesulfonate; 3-Sulfocatechol; 3-Hydroxypimeloyl-CoA; 3-Oxopimeloyl-CoA; 6-Carboxyhex-2-enoyl-CoA; 6-Hydroxycyclohex-1-ene-1-carbonyl-CoA; Cyclohexa-2,5-diene-1-carbonyl-CoA; Cyclohexa-1,4-diene-1-carbonyl-CoA; Cyclohex-1-ene-1-carbonyl-CoA; 2-Hydroxycyclohexane-1-carbonyl-CoA; 2-Oxocyclohexane-1-carbonyl-CoA; 6-Oxocyclohex-1-ene-1-carbonyl-CoA; Cyclohexane-1-carboxylate; Cyclohexane-1-carbonyl-CoA; 5-Carboxy-2-pentenoyl-CoA; (S)-5-Oxo-2,5-dihydrofuran-2-acetate; 3,4-Didehydroadipyl-CoA; 3,4-Didehydroadipyl-CoA semialdehyde; 2,3-Epoxy-2,3-dihydrobenzoyl-CoA; 2,6-Dihydroxybenzoate

Related pathways
  Glycolysis / Gluconeogenesis; Citrate cycle (TCA cycle); Tyrosine metabolism; Phenylalanine metabolism; Folate biosynthesis
